Biosynthesis of cofactors - Cupriavidus sp. USMAHM13 (part 1 of 2)
KEGG pathway ccup01240
Organism: Cupriavidus sp. USMAHM13 (Prokaryotes > Bacteria > Betaproteobacteria > Cupriavidus)
Projected from a reference pathway through KEGG orthologs, so not all of it need apply to this organism.
Class: Pathway map

## Heme biosynthesis, plants and bacteria, glutamate => heme (module M00121, complete in this genome)
1) L-Glutamate => L-Glutamyl-tRNA(Glu). tRNA(Glu) + L-Glutamate + ATP <=> L-Glutamyl-tRNA(Glu) + Diphosphate + AMP (R05578, EC 6.1.1.17). Catalysed by glutamyl-tRNA synthetase: BKK81_14055.
2) L-Glutamyl-tRNA(Glu) => (S)-4-Amino-5-oxopentanoate. L-Glutamyl-tRNA(Glu) + NADPH + H+ <=> (S)-4-Amino-5-oxopentanoate + tRNA(Glu) + NADP+ (R04109, EC 1.2.1.70). Catalysed by glutamyl-tRNA reductase: BKK81_18205.
3) (S)-4-Amino-5-oxopentanoate => 5-Aminolevulinate. 5-Aminolevulinate <=> (S)-4-Amino-5-oxopentanoate (R02272, EC 5.4.3.8). Catalysed by glutamate-1-semialdehyde 2,1-aminomutase: BKK81_06825.
4) 5-Aminolevulinate => Porphobilinogen. 2 5-Aminolevulinate <=> Porphobilinogen + 2 H2O (R00036, EC 4.2.1.24). Catalysed by porphobilinogen synthase: BKK81_00310.
5) Porphobilinogen => Hydroxymethylbilane. 4 Porphobilinogen + H2O <=> Hydroxymethylbilane + 4 Ammonia (R00084, EC 2.5.1.61). Catalysed by hydroxymethylbilane synthase: BKK81_16130.
6) Hydroxymethylbilane => Uroporphyrinogen III. Hydroxymethylbilane <=> Uroporphyrinogen III + H2O (R03165, EC 4.2.1.75). Catalysed by uroporphyrinogen III methyltransferase / synthase: BKK81_16125.
7) Uroporphyrinogen III => Coproporphyrinogen III. Uroporphyrinogen III <=> Coproporphyrinogen III + 4 CO2 (R03197, EC 4.1.1.37). Catalysed by uroporphyrinogen decarboxylase: BKK81_01270.
8) Coproporphyrinogen III => Protoporphyrinogen IX. Coproporphyrinogen III + Oxygen <=> Protoporphyrinogen IX + 2 CO2 + 2 H2O (R03220, EC 1.3.3.3). Catalysed by coproporphyrinogen III oxidase: BKK81_07310. Alternatively: Coproporphyrinogen III + 2 S-Adenosyl-L-methionine <=> Protoporphyrinogen IX + 2 CO2 + 2 L-Methionine + 2 5'-Deoxyadenosine (R06895, EC 1.3.98.3). Catalysed by oxygen-independent coproporphyrinogen III oxidase: BKK81_01180.
9) Protoporphyrinogen IX => Protoporphyrin. Protoporphyrinogen IX + 3 Oxygen <=> Protoporphyrin + 3 Hydrogen peroxide (R03222, EC 1.3.3.4). Catalysed by protoporphyrinogen/coproporphyrinogen III oxidase: BKK81_18670. Alternatively: Protoporphyrinogen IX + 3 Acceptor <=> Protoporphyrin + 3 Reduced acceptor (R12605, EC 1.3.99.-). Catalysed by protoporphyrinogen IX oxidase: BKK81_17080.
10) Protoporphyrin => Heme. Protoporphyrin + Fe2+ <=> Heme + 2 H+ (R00310, EC 4.98.1.1). Catalysed by protoporphyrin/coproporphyrin ferrochelatase: BKK81_08530.

## Cobalamin biosynthesis, cobyrinate a,c-diamide => cobalamin (module M00122, complete in this genome)
1) Cob(II)yrinate a,c diamide => Adenosyl cobyrinate a,c diamide. 2 ATP + 2 Cob(II)yrinate a,c diamide + [Reduced NADPH---hemoprotein reductase] <=> 2 Triphosphate + 2 Adenosyl cobyrinate a,c diamide + [Oxidized NADPH---hemoprotein reductase] (R12184, EC 2.5.1.17). Catalysed by cob(I)alamin adenosyltransferase: BKK81_16845; cob(I)alamin adenosyltransferase: BKK81_16265.
2) Adenosyl cobyrinate a,c diamide => Adenosyl cobyrinate hexaamide. Adenosyl cobyrinate a,c diamide + 4 L-Glutamine + 4 ATP + 4 H2O <=> Adenosyl cobyrinate hexaamide + 4 L-Glutamate + 4 Orthophosphate + 4 ADP (R05225, EC 6.3.5.10). Catalysed by adenosylcobyric acid synthase: BKK81_16225.
3) Adenosyl cobyrinate hexaamide => Adenosyl cobinamide. ATP + Adenosyl cobyrinate hexaamide + (R)-1-Aminopropan-2-ol <=> ADP + Orthophosphate + Adenosyl cobinamide (R07302, EC 6.3.1.10). Catalysed by cobalamin biosynthesis protein CobC: BKK81_16240; adenosylcobinamide-phosphate synthase: BKK81_15250, BKK81_16235.
4) Adenosyl cobinamide => Adenosyl cobinamide phosphate. Adenosyl cobinamide + ATP <=> Adenosyl cobinamide phosphate + ADP (R05221, EC 2.7.1.156). Catalysed by adenosylcobinamide kinase / adenosylcobinamide-phosphate guanylyltransferase: BKK81_16230. Alternatively: Adenosyl cobinamide + GTP <=> Adenosyl cobinamide phosphate + GDP (R06558, EC 2.7.1.156). Catalysed by adenosylcobinamide kinase / adenosylcobinamide-phosphate guanylyltransferase: BKK81_16230.
Alternative to steps 3-4: Adenosyl cobyrinate hexaamide => Adenosyl cobinamide phosphate. Adenosyl cobyrinate hexaamide + D-1-Aminopropan-2-ol O-phosphate + ATP <=> Adenosyl cobinamide phosphate + ADP + Orthophosphate (R06529, EC 6.3.1.10). Catalysed by cobalamin biosynthesis protein CobC: BKK81_16240; adenosylcobinamide-phosphate synthase: BKK81_15250, BKK81_16235.
5) Adenosyl cobinamide phosphate => Adenosine-GDP-cobinamide. Adenosyl cobinamide phosphate + GTP <=> Adenosine-GDP-cobinamide + Diphosphate (R05222, EC 2.7.7.62). Catalysed by adenosylcobinamide kinase / adenosylcobinamide-phosphate guanylyltransferase: BKK81_16230.
6) New starting compound: Dimethylbenzimidazole => N1-(5-Phospho-alpha-D-ribosyl)-5,6-dimethylbenzimidazole. Nicotinate D-ribonucleotide + Dimethylbenzimidazole <=> Nicotinate + N1-(5-Phospho-alpha-D-ribosyl)-5,6-dimethylbenzimidazole + H+ (R04148, EC 2.4.2.21). Catalysed by nicotinate-nucleotide--dimethylbenzimidazole phosphoribosyltransferase: BKK81_16260.
7) N1-(5-Phospho-alpha-D-ribosyl)-5,6-dimethylbenzimidazole => alpha-Ribazole. N1-(5-Phospho-alpha-D-ribosyl)-5,6-dimethylbenzimidazole + H2O <=> alpha-Ribazole + Orthophosphate (R04594, EC 3.1.3.73). Catalysed by alpha-ribazole phosphatase: BKK81_16250.
8) Adenosine-GDP-cobinamide + alpha-Ribazole => Cobamide coenzyme. Cobamide coenzyme + GMP <=> Adenosine-GDP-cobinamide + alpha-Ribazole (R05223, EC 2.7.8.26). Catalysed by adenosylcobinamide-GDP ribazoletransferase: BKK81_16255.

## Riboflavin biosynthesis, plants and bacteria, GTP => riboflavin/FMN/FAD (module M00125, complete in this genome)
1) GTP => 2,5-Diamino-6-(5-phospho-D-ribosylamino)pyrimidin-4(3H)-one. GTP + 4 H2O <=> Formate + 2,5-Diamino-6-(5-phospho-D-ribosylamino)pyrimidin-4(3H)-one + 2 Orthophosphate (R00425, EC 3.5.4.25). Catalysed by 3,4-dihydroxy 2-butanone 4-phosphate synthase / GTP cyclohydrolase II: BKK81_15810.
2) 2,5-Diamino-6-(5-phospho-D-ribosylamino)pyrimidin-4(3H)-one => 5-Amino-6-(5'-phosphoribosylamino)uracil. 2,5-Diamino-6-(5-phospho-D-ribosylamino)pyrimidin-4(3H)-one + H2O <=> 5-Amino-6-(5'-phosphoribosylamino)uracil + Ammonia (R03459, EC 3.5.4.26). Catalysed by diaminohydroxyphosphoribosylaminopyrimidine deaminase / 5-amino-6-(5-phosphoribosylamino)uracil reductase: BKK81_15805.
3) 5-Amino-6-(5'-phosphoribosylamino)uracil => 5-Amino-6-(5'-phospho-D-ribitylamino)uracil. 5-Amino-6-(5'-phospho-D-ribitylamino)uracil + NADP+ <=> 5-Amino-6-(5'-phosphoribosylamino)uracil + NADPH + H+ (R03458, EC 1.1.1.193). Catalysed by diaminohydroxyphosphoribosylaminopyrimidine deaminase / 5-amino-6-(5-phosphoribosylamino)uracil reductase: BKK81_15805.
4) 5-Amino-6-(5'-phospho-D-ribitylamino)uracil => 5-Amino-6-(1-D-ribitylamino)uracil. 5-Amino-6-(5'-phospho-D-ribitylamino)uracil + H2O <=> 5-Amino-6-(1-D-ribitylamino)uracil + Orthophosphate (R07280, EC 3.1.3.104). Catalysed by FMN hydrolase / 5-amino-6-(5-phospho-D-ribitylamino)uracil phosphatase: BKK81_03690.
5) New starting compound: D-Ribulose 5-phosphate => L-3,4-Dihydroxybutan-2-one 4-phosphate. D-Ribulose 5-phosphate <=> L-3,4-Dihydroxybutan-2-one 4-phosphate + Formate (R07281, EC 4.1.99.12). Catalysed by 3,4-dihydroxy 2-butanone 4-phosphate synthase / GTP cyclohydrolase II: BKK81_15810.
6) 5-Amino-6-(1-D-ribitylamino)uracil + L-3,4-Dihydroxybutan-2-one 4-phosphate => 6,7-Dimethyl-8-(D-ribityl)lumazine. 5-Amino-6-(1-D-ribitylamino)uracil + L-3,4-Dihydroxybutan-2-one 4-phosphate <=> 6,7-Dimethyl-8-(D-ribityl)lumazine + 2 H2O + Orthophosphate (R04457, EC 2.5.1.78). Catalysed by 6,7-dimethyl-8-ribityllumazine synthase: BKK81_15815, BKK81_18085.
7) 6,7-Dimethyl-8-(D-ribityl)lumazine => Riboflavin. 2 6,7-Dimethyl-8-(D-ribityl)lumazine <=> Riboflavin + 5-Amino-6-(1-D-ribitylamino)uracil (R00066, EC 2.5.1.9). Catalysed by riboflavin synthase: BKK81_18080.
8) Riboflavin => FMN. ATP + Riboflavin <=> ADP + FMN (R00549, EC 2.7.1.26). Catalysed by riboflavin kinase / FMN adenylyltransferase: BKK81_16640.
9) FMN => FAD. ATP + FMN <=> Diphosphate + FAD (R00161, EC 2.7.7.2). Catalysed by riboflavin kinase / FMN adenylyltransferase: BKK81_16640.

## Tetrahydrofolate biosynthesis, GTP => THF (module M00126, complete in this genome)
1) GTP => Formamidopyrimidine nucleoside triphosphate. GTP + H2O <=> Formamidopyrimidine nucleoside triphosphate (R00428, EC 3.5.4.16). Catalysed by GTP cyclohydrolase IA: BKK81_25175; GTP cyclohydrolase IB: BKK81_15335.
2) Formamidopyrimidine nucleoside triphosphate => 2,5-Diaminopyrimidine nucleoside triphosphate. Formamidopyrimidine nucleoside triphosphate + H2O <=> 2,5-Diaminopyrimidine nucleoside triphosphate + Formate (R05046, EC 3.5.4.16). Catalysed by GTP cyclohydrolase IA: BKK81_25175; GTP cyclohydrolase IB: BKK81_15335.
3) 2,5-Diaminopyrimidine nucleoside triphosphate <=> 2,5-Diamino-6-(5'-triphosphoryl-3',4'-trihydroxy-2'-oxopentyl)-amino-4-oxopyrimidine (R05048, EC 3.5.4.16). Catalysed by GTP cyclohydrolase IA: BKK81_25175; GTP cyclohydrolase IB: BKK81_15335.
4) 2,5-Diamino-6-(5'-triphosphoryl-3',4'-trihydroxy-2'-oxopentyl)-amino-4-oxopyrimidine => 7,8-Dihydroneopterin 3'-triphosphate. 7,8-Dihydroneopterin 3'-triphosphate + H2O <=> 2,5-Diamino-6-(5'-triphosphoryl-3',4'-trihydroxy-2'-oxopentyl)-amino-4-oxopyrimidine (R04639, EC 3.5.4.16). Catalysed by GTP cyclohydrolase IA: BKK81_25175; GTP cyclohydrolase IB: BKK81_15335.
5) 7,8-Dihydroneopterin 3'-triphosphate => Dihydroneopterin phosphate. 7,8-Dihydroneopterin 3'-triphosphate + H2O <=> Dihydroneopterin phosphate + Diphosphate (R04638, EC 3.6.1.67). Catalysed by dihydroneopterin triphosphate diphosphatase: BKK81_04640.
6) Dihydroneopterin phosphate => 7,8-Dihydroneopterin. Reaction R04621. No gene is listed for this step.
Alternative to steps 5-6: 7,8-Dihydroneopterin 3'-triphosphate => 7,8-Dihydroneopterin. 7,8-Dihydroneopterin 3'-triphosphate + 3 H2O <=> 7,8-Dihydroneopterin + 3 Orthophosphate (R04620, EC 3.1.3.1). Catalysed by alkaline phosphatase: BKK81_03610, BKK81_03615; alkaline phosphatase D: BKK81_26105.
7) 7,8-Dihydroneopterin => 6-(Hydroxymethyl)-7,8-dihydropterin. 7,8-Dihydroneopterin <=> Glycolaldehyde + 6-(Hydroxymethyl)-7,8-dihydropterin (R03504, EC 4.1.2.25). Catalysed by 7,8-dihydroneopterin aldolase/epimerase/oxygenase: BKK81_03665.
8) 6-(Hydroxymethyl)-7,8-dihydropterin => 6-Hydroxymethyl-7,8-dihydropterin diphosphate. ATP + 6-(Hydroxymethyl)-7,8-dihydropterin <=> AMP + 6-Hydroxymethyl-7,8-dihydropterin diphosphate (R03503, EC 2.7.6.3). Catalysed by 2-amino-4-hydroxy-6-hydroxymethyldihydropteridine diphosphokinase: BKK81_16805.
9) From the product of step 7: 6-(Hydroxymethyl)-7,8-dihydropterin => Dihydropteroate. 6-(Hydroxymethyl)-7,8-dihydropterin + 4-Aminobenzoate <=> Dihydropteroate + H2O (R03066, EC 2.5.1.15). Catalysed by dihydropteroate synthase: BKK81_14180.
10) From the product of step 8: 6-Hydroxymethyl-7,8-dihydropterin diphosphate => Dihydropteroate. 6-Hydroxymethyl-7,8-dihydropterin diphosphate + 4-Aminobenzoate <=> Diphosphate + Dihydropteroate (R03067, EC 2.5.1.15). Catalysed by dihydropteroate synthase: BKK81_14180.
11) Dihydropteroate => Dihydrofolate. ATP + Dihydropteroate + L-Glutamate <=> ADP + Orthophosphate + Dihydrofolate (R02237, EC 6.3.2.12, 6.3.2.17). Catalysed by dihydrofolate synthase / folylpolyglutamate synthase: BKK81_14830.
12) Dihydrofolate <=> Tetrahydrofolate. Tetrahydrofolate + NAD+ <=> Dihydrofolate + NADH + H+ (R00936, EC 1.5.1.3). Catalysed by dihydrofolate reductase: BKK81_15205. Alternatively: Tetrahydrofolate + NADP+ <=> Dihydrofolate + NADPH + H+ (R00939, EC 1.5.1.3). Catalysed by dihydrofolate reductase: BKK81_15205.

## NAD biosynthesis, aspartate => quinolinate => NAD (module M00115, complete in this genome)
1) L-Aspartate => Iminoaspartate. L-Aspartate + Oxygen <=> Iminoaspartate + Hydrogen peroxide (R00481, EC 1.4.3.16). Catalysed by L-aspartate oxidase: BKK81_16590. Alternatively: L-Aspartate + NAD+ <=> Iminoaspartate + NADH + H+ (R07410, EC 1.4.1.21). Catalysed by aspartate dehydrogenase: BKK81_20610. Alternatively: L-Aspartate + NADP+ <=> Iminoaspartate + NADPH + H+ (R07407, EC 1.4.1.21). Catalysed by aspartate dehydrogenase: BKK81_20610.
2) Iminoaspartate => Quinolinate. Quinolinate + 2 H2O + Orthophosphate <=> Iminoaspartate + Glycerone phosphate (R04292, EC 2.5.1.72). Catalysed by quinolinate synthase: BKK81_16600.
3) Quinolinate => Nicotinate D-ribonucleotide. Nicotinate D-ribonucleotide + Diphosphate + CO2 <=> Quinolinate + 5-Phospho-alpha-D-ribose 1-diphosphate (R03348, EC 2.4.2.19). Catalysed by nicotinate-nucleotide pyrophosphorylase (carboxylating): BKK81_16595.
4) Nicotinate D-ribonucleotide => Deamino-NAD+. ATP + Nicotinate D-ribonucleotide <=> Diphosphate + Deamino-NAD+ (R03005, EC 2.7.7.18). Catalysed by nicotinate-nucleotide adenylyltransferase: BKK81_07305.
5) Deamino-NAD+ => NAD+. ATP + Deamino-NAD+ + L-Glutamine + H2O <=> AMP + Diphosphate + NAD+ + L-Glutamate (R00257, EC 6.3.5.1). Catalysed by NAD+ synthase (glutamine-hydrolysing): BKK81_06895.

## Pyrimidine ribonucleotide biosynthesis, UMP => UDP/UTP,CDP/CTP (module M00052, complete in this genome)
1) UMP <=> UDP. ATP + UMP <=> ADP + UDP (R00158, EC 2.7.4.22). Catalysed by uridylate kinase: BKK81_09745.
2) UDP <=> UTP. ATP + UDP <=> ADP + UTP (R00156, EC 2.7.4.6). Catalysed by nucleoside-diphosphate kinase: BKK81_13865.
3) UTP => CTP. ATP + UTP + Ammonia <=> ADP + Orthophosphate + CTP (R00571, EC 6.3.4.2). Catalysed by CTP synthase: BKK81_08745. Alternatively: ATP + UTP + L-Glutamine + H2O <=> ADP + Orthophosphate + CTP + L-Glutamate (R00573, EC 6.3.4.2). Catalysed by CTP synthase: BKK81_08745.
4) CTP <=> CDP. ATP + CDP <=> ADP + CTP (R00570, EC 2.7.4.6). Catalysed by nucleoside-diphosphate kinase: BKK81_13865.

## Pantothenate biosynthesis, valine/L-aspartate => pantothenate (module M00119, complete in this genome)
1) L-Valine <=> 3-Methyl-2-oxobutanoic acid. L-Valine + 2-Oxoglutarate <=> 3-Methyl-2-oxobutanoic acid + L-Glutamate (R01214, EC 2.6.1.42). Catalysed by branched-chain amino acid aminotransferase: BKK81_31535.
2) 3-Methyl-2-oxobutanoic acid => 2-Dehydropantoate. 5,10-Methylenetetrahydrofolate + 3-Methyl-2-oxobutanoic acid + H2O <=> Tetrahydrofolate + 2-Dehydropantoate (R01226, EC 2.1.2.11). Catalysed by 3-methyl-2-oxobutanoate hydroxymethyltransferase: BKK81_16815.
3) 2-Dehydropantoate => (R)-Pantoate. (R)-Pantoate + NADP+ <=> 2-Dehydropantoate + NADPH + H+ (R02472, EC 1.1.1.169). Catalysed by 2-dehydropantoate 2-reductase: BKK81_01515, BKK81_11795, BKK81_29430.
4) New starting compound: L-Aspartate => beta-Alanine. L-Aspartate <=> beta-Alanine + CO2 (R00489, EC 4.1.1.11). Catalysed by aspartate 1-decarboxylase: BKK81_17050.
5) (R)-Pantoate + beta-Alanine => Pantothenate. ATP + (R)-Pantoate + beta-Alanine <=> AMP + Diphosphate + Pantothenate (R02473, EC 6.3.2.1). Catalysed by pantoate--beta-alanine ligase: BKK81_16215.

## Coenzyme A biosynthesis, pantothenate => CoA (module M00120, complete in this genome)
1) Pantothenate => D-4'-Phosphopantothenate. ATP + Pantothenate <=> ADP + D-4'-Phosphopantothenate (R03018, EC 2.7.1.33). Catalysed by type III pantothenate kinase: BKK81_03050.
2) D-4'-Phosphopantothenate => (R)-4'-Phosphopantothenoyl-L-cysteine. CTP + D-4'-Phosphopantothenate + L-Cysteine <=> CMP + Diphosphate + (R)-4'-Phosphopantothenoyl-L-cysteine (R04231, EC 6.3.2.5). Catalysed by phosphopantothenoylcysteine decarboxylase / phosphopantothenate---cysteine ligase: BKK81_16655.
3) (R)-4'-Phosphopantothenoyl-L-cysteine => Pantetheine 4'-phosphate. (R)-4'-Phosphopantothenoyl-L-cysteine <=> Pantetheine 4'-phosphate + CO2 (R03269, EC 4.1.1.36). Catalysed by phosphopantothenoylcysteine decarboxylase / phosphopantothenate---cysteine ligase: BKK81_16655.
4) Pantetheine 4'-phosphate => Dephospho-CoA. ATP + Pantetheine 4'-phosphate <=> Diphosphate + Dephospho-CoA (R03035, EC 2.7.7.3). Catalysed by pantetheine-phosphate adenylyltransferase: BKK81_04215.
5) Dephospho-CoA => CoA. ATP + Dephospho-CoA <=> ADP + CoA (R00130, EC 2.7.1.24). Catalysed by dephospho-CoA kinase: BKK81_17500.

## Biotin biosynthesis, pimeloyl-ACP/CoA => biotin (module M00123, complete in this genome)
1) Pimeloyl-[acyl-carrier protein] => 8-Amino-7-oxononanoate. Pimeloyl-[acyl-carrier protein] + L-Alanine <=> 8-Amino-7-oxononanoate + Acyl-carrier protein + CO2 (R10124, EC 2.3.1.47). Catalysed by 8-amino-7-oxononanoate synthase: BKK81_03265.
2) New starting compound: Pimeloyl-CoA => 8-Amino-7-oxononanoate. Pimeloyl-CoA + L-Alanine <=> 8-Amino-7-oxononanoate + CoA + CO2 (R03210, EC 2.3.1.47). Catalysed by 8-amino-7-oxononanoate synthase: BKK81_03265.
3) 8-Amino-7-oxononanoate => 7,8-Diaminononanoate. S-Adenosyl-L-methionine + 8-Amino-7-oxononanoate <=> S-Adenosyl-4-methylthio-2-oxobutanoate + 7,8-Diaminononanoate (R03231, EC 2.6.1.62). Catalysed by adenosylmethionine---8-amino-7-oxononanoate aminotransferase: BKK81_03260.
4) 7,8-Diaminononanoate => Dethiobiotin. ATP + 7,8-Diaminononanoate + CO2 <=> ADP + Orthophosphate + Dethiobiotin (R03182, EC 6.3.3.3). Catalysed by dethiobiotin synthetase: BKK81_03270.
5) Dethiobiotin => Biotin. Dethiobiotin + Sulfur donor + 2 S-Adenosyl-L-methionine + 2 e- + 2 H+ <=> Biotin + 2 L-Methionine + 2 5'-Deoxyadenosine (R01078, EC 2.8.1.6). Catalysed by biotin synthase: BKK81_03275.

## Molybdenum cofactor biosynthesis, GTP => molybdenum cofactor (module M00880, complete in this genome)
1) GTP => (8S)-3',8-Cyclo-7,8-dihydroguanosine 5'-triphosphate. GTP + S-Adenosyl-L-methionine + Reduced acceptor <=> (8S)-3',8-Cyclo-7,8-dihydroguanosine 5'-triphosphate + 5'-Deoxyadenosine + L-Methionine + Acceptor (R09394, EC 4.1.99.22). Catalysed by GTP 3',8-cyclase: BKK81_14715, BKK81_23630.
2) (8S)-3',8-Cyclo-7,8-dihydroguanosine 5'-triphosphate => Precursor Z. (8S)-3',8-Cyclo-7,8-dihydroguanosine 5'-triphosphate + H2O <=> Precursor Z + Diphosphate (R11372, EC 4.6.1.17). Catalysed by cyclic pyranopterin monophosphate synthase: BKK81_05405.
3) Precursor Z => Molybdopterin. Precursor Z + 2 Thiocarboxy-[sulfur-carrier protein] <=> Molybdopterin + 2 Sulfur-carrier protein (R09395, EC 2.8.1.12). Catalysed by molybdopterin synthase catalytic subunit: BKK81_13345, BKK81_23625.
4) Molybdopterin => Adenylated molybdopterin. ATP + Molybdopterin <=> Diphosphate + Adenylated molybdopterin (R09726, EC 2.7.7.75). Catalysed by molybdopterin adenylyltransferase: BKK81_15220.
5) Adenylated molybdopterin => Molybdoenzyme molybdenum cofactor. Adenylated molybdopterin + Molybdate <=> Molybdoenzyme molybdenum cofactor + AMP + H2O (R09735, EC 2.10.1.1). Catalysed by molybdopterin molybdotransferase: BKK81_13355, BKK81_14725, BKK81_23635.

## Adenine ribonucleotide biosynthesis, IMP => ADP,ATP (module M00049, complete in this genome)
1) IMP => N6-(1,2-Dicarboxyethyl)-AMP. GTP + IMP + L-Aspartate <=> GDP + Orthophosphate + N6-(1,2-Dicarboxyethyl)-AMP (R01135, EC 6.3.4.4). Catalysed by adenylosuccinate synthase: BKK81_11600, BKK81_13790.
2) N6-(1,2-Dicarboxyethyl)-AMP => AMP. N6-(1,2-Dicarboxyethyl)-AMP <=> Fumarate + AMP (R01083, EC 4.3.2.2). Catalysed by adenylosuccinate lyase: BKK81_17010.
3) AMP => ADP. ATP + AMP <=> 2 ADP (R00127, EC 2.7.4.3). Catalysed by adenylate kinase: BKK81_05680.
4) ADP => ATP. ATP + NDP <=> ADP + Nucleoside triphosphate (R00331, EC 2.7.4.6). Catalysed by nucleoside-diphosphate kinase: BKK81_13865.

## Lipoic acid biosynthesis, plants and bacteria, octanoyl-ACP => dihydrolipoyl-E2/H (module M00881, complete in this genome)
1) Octanoyl-[acp] => [Lipoyl-carrier protein E2]-N6-octanoyl-L-lysine. Octanoyl-[acp] + Lipoyl-carrier protein E2 <=> [Lipoyl-carrier protein E2]-N6-octanoyl-L-lysine + Acyl-carrier protein (R12427, EC 2.3.1.181). Catalysed by lipoyl(octanoyl) transferase: BKK81_02980.
2) [Lipoyl-carrier protein E2]-N6-octanoyl-L-lysine => Enzyme N6-(dihydrolipoyl)lysine. [Lipoyl-carrier protein E2]-N6-octanoyl-L-lysine + [Fe-S] cluster scaffold protein carrying a [4Fe-4S]2+ cluster + 2 S-Adenosyl-L-methionine + 2 Reduced [2Fe-2S] ferredoxin + 8 H+ <=> Enzyme N6-(dihydrolipoyl)lysine + [Fe-S] cluster scaffold protein + 2 Hydrogen sulfide + 4 Fe2+ + 2 L-Methionine + 2 5'-Deoxyadenosine + 2 Oxidized [2Fe-2S] ferredoxin (R12423, EC 2.8.1.8). Catalysed by lipoyl synthase: BKK81_02985.
3) From the substrate of step 1: Octanoyl-[acp] => [Glycine cleavage system H]-N6-octanoyl-L-lysine. Octanoyl-[acp] + Glycine cleavage system H <=> [Glycine cleavage system H]-N6-octanoyl-L-lysine + Acyl-carrier protein (R12428, EC 2.3.1.181). Catalysed by lipoyl(octanoyl) transferase: BKK81_02980.
4) [Glycine cleavage system H]-N6-octanoyl-L-lysine => Dihydrolipoylprotein. [Glycine cleavage system H]-N6-octanoyl-L-lysine + [Fe-S] cluster scaffold protein carrying a [4Fe-4S]2+ cluster + 2 S-Adenosyl-L-methionine + 2 Reduced [2Fe-2S] ferredoxin + 8 H+ <=> Dihydrolipoylprotein + [Fe-S] cluster scaffold protein + 2 Hydrogen sulfide + 4 Fe2+ + 2 L-Methionine + 2 5'-Deoxyadenosine + 2 Oxidized [2Fe-2S] ferredoxin (R12424, EC 2.8.1.8). Catalysed by lipoyl synthase: BKK81_02985.

## Glutathione biosynthesis, glutamate => glutathione (module M00118, complete in this genome)
1) L-Glutamate => gamma-L-Glutamyl-L-cysteine. ATP + L-Glutamate + L-Cysteine <=> ADP + Orthophosphate + gamma-L-Glutamyl-L-cysteine (R00894, EC 6.3.2.2). Catalysed by glutamate---cysteine ligase: BKK81_04010.
2) gamma-L-Glutamyl-L-cysteine => Glutathione. ATP + gamma-L-Glutamyl-L-cysteine + Glycine <=> ADP + Orthophosphate + Glutathione (R00497, EC 6.3.2.3). Catalysed by glutathione synthase: BKK81_04015.

## Pimeloyl-ACP biosynthesis, BioC-BioH pathway, malonyl-ACP => pimeloyl-ACP (module M00572, partly present)
1) Malonyl-[acyl-carrier protein] => Malonyl-[acp] methyl ester. S-Adenosyl-L-methionine + Malonyl-[acyl-carrier protein] <=> S-Adenosyl-L-homocysteine + Malonyl-[acp] methyl ester (R09543, EC 2.1.1.197). Catalysed by malonyl-CoA O-methyltransferase: BKK81_04105.
2) Malonyl-[acp] methyl ester => 3-Ketoglutaryl-[acp] methyl ester. Malonyl-[acp] methyl ester + Malonyl-[acyl-carrier protein] <=> 3-Ketoglutaryl-[acp] methyl ester + CO2 + Acyl-carrier protein (R10115, EC 2.3.1.179, 2.3.1.41). Catalysed by 3-oxoacyl-[acyl-carrier-protein] synthase I: BKK81_26960, BKK81_28645; 3-oxoacyl-[acyl-carrier-protein] synthase II: BKK81_14640, BKK81_26975, BKK81_32450.
3) 3-Ketoglutaryl-[acp] methyl ester => 3-Hydroxyglutaryl-[acp] methyl ester. 3-Ketoglutaryl-[acp] methyl ester + NADPH + H+ <=> 3-Hydroxyglutaryl-[acp] methyl ester + NADP+ (R10116, EC 1.1.1.100). Catalysed by 3-oxoacyl-[acyl-carrier protein] reductase: BKK81_06380, fabG (BKK81_06865), BKK81_07400, fabG (BKK81_14650), BKK81_17220, BKK81_19015, BKK81_20320, BKK81_23185, BKK81_24830, BKK81_26970, BKK81_32255.
4) 3-Hydroxyglutaryl-[acp] methyl ester => Enoylglutaryl-[acp] methyl ester. 3-Hydroxyglutaryl-[acp] methyl ester <=> Enoylglutaryl-[acp] methyl ester + H2O (R10117, EC 4.2.1.59). Catalysed by 3-hydroxyacyl-[acyl-carrier-protein] dehydratase: BKK81_09790, BKK81_29020.
5) Enoylglutaryl-[acp] methyl ester => Glutaryl-[acp] methyl ester. Enoylglutaryl-[acp] methyl ester + NADPH + H+ <=> Glutaryl-[acp] methyl ester + NADP+ (R10118, EC 1.3.1.10). Catalysed by enoyl-[acyl-carrier protein] reductase I: BKK81_05840, BKK81_14090.
